Reactions with no subsystem in Lactobacillus delbrueckii subsp. lactis DSM 20072 (part 2 of 2)
Subsystem of Lactobacillus delbrueckii subsp. lactis DSM 20072 (Tjmoutinho/Lactobacillus), a genome-scale metabolic model of Lactobacillus delbrueckii subsp. lactis DSM 20072. It holds 268 reactions and 181 genes.

133. 8-methyl-3-hydroxy-decanoyl-ACP hydro-lyase (rxn05369_c), EC 4.2.1.0
   8-methyl-3-hydroxy-decanoyl-ACP -> H2O + 8-methyl-trans-dec-2-enoyl-ACP  (cytosol)

134. 8-methyl-trans-dec-2-enoyl-ACP:NAD+ oxidoreductase (A-specific) (rxn05435_c), EC 1.3.1.0
   NADH + H+ + 8-methyl-trans-dec-2-enoyl-ACP -> NAD + 8-methyl-decanoyl-ACP  (cytosol)
   Genes: 888027_._6_._peg_._1159

135. 8-methyl-decanoyl-ACP:malonyl-[acyl-carrier-protein] C-acyltransferase (decarboxylating) (rxn05371_c), EC 2.3.1.0
   Malonyl-acyl-carrierprotein- + 8-methyl-decanoyl-ACP -> CO2 + ACP + 10-methyl-3-oxo-dodecanoyl-ACP  (cytosol)
   Genes: 888027_._6_._peg_._1165 and 888027_._6_._peg_._475

136. 10-methyl-3-oxo-dodecanoyl-ACP:NADP+ oxidoreductase (rxn05372_c), EC 1.1.1.0
   NADPH + H+ + 10-methyl-3-oxo-dodecanoyl-ACP -> NADP + 10-methyl-3-hydroxy-dodecanoyl-ACP  (cytosol)

137. 10-methyl-3-hydroxy-dodecanoyl-ACP hydro-lyase (rxn05373_c), EC 4.2.1.0
   10-methyl-3-hydroxy-dodecanoyl-ACP -> H2O + 10-methyl-trans-dodec-2-enoyl-ACP  (cytosol)

138. 10-methyl-trans-dodec-2-enoyl-ACP:NAD+ oxidoreductase (A-specific) (rxn05436_c), EC 1.3.1.0
   NADH + H+ + 10-methyl-trans-dodec-2-enoyl-ACP -> NAD + 10-methyl-dodecanoyl-ACP  (cytosol)
   Genes: 888027_._6_._peg_._1159

139. 10-methyl-dodecanoyl-ACP:malonyl-[acyl-carrier-protein] C-acyltransferase (decarboxylating) (rxn05375_c), EC 2.3.1.0
   Malonyl-acyl-carrierprotein- + 10-methyl-dodecanoyl-ACP -> CO2 + ACP + 12-methyl-3-oxo-tetra-decanoyl-ACP  (cytosol)
   Genes: 888027_._6_._peg_._1165 and 888027_._6_._peg_._475

140. 12-methyl-3-oxo-tetra-decanoyl-ACP:NADP+ oxidoreductase (rxn05376_c), EC 1.1.1.0
   NADPH + H+ + 12-methyl-3-oxo-tetra-decanoyl-ACP -> NADP + 12-methyl-3-hydroxy-tetra-decanoyl-ACP  (cytosol)

141. 12-methyl-3-hydroxy-tetra-decanoyl-ACP hydro-lyase (rxn05377_c), EC 4.2.1.0
   12-methyl-3-hydroxy-tetra-decanoyl-ACP -> H2O + 12-methyl-trans-tetra-dec-2-enoyl-ACP  (cytosol)

142. 12-methyl-trans-tetra-dec-2-enoyl-ACP:NAD+ oxidoreductase (A-specific) (rxn05437_c), EC 1.3.1.0
   NADH + H+ + 12-methyl-trans-tetra-dec-2-enoyl-ACP -> NAD + 12-methyl-tetra-decanoyl-ACP  (cytosol)
   Genes: 888027_._6_._peg_._1159

143. 12-methyl-tetra-decanoyl-ACP:malonyl-[acyl-carrier-protein] C-acyltransferase (decarboxylating) (rxn05379_c), EC 2.3.1.0
   Malonyl-acyl-carrierprotein- + 12-methyl-tetra-decanoyl-ACP -> CO2 + ACP + 14-methyl-3-oxo-hexa-decanoyl-ACP  (cytosol)
   Genes: 888027_._6_._peg_._1165 and 888027_._6_._peg_._475

144. 14-methyl-3-oxo-hexa-decanoyl-ACP:NADP+ oxidoreductase (rxn05380_c), EC 1.1.1.0
   NADPH + H+ + 14-methyl-3-oxo-hexa-decanoyl-ACP -> NADP + 14-methyl-3-hydroxy-hexa-decanoyl-ACP  (cytosol)

145. 14-methyl-3-hydroxy-hexa-decanoyl-ACP hydro-lyase (rxn05381_c), EC 4.2.1.0
   14-methyl-3-hydroxy-hexa-decanoyl-ACP -> H2O + 14-methyl-trans-hexa-dec-2-enoyl-ACP  (cytosol)

146. 14-methyl-trans-hexa-dec-2-enoyl-ACP:NAD+ oxidoreductase (A-specific) (rxn05438_c), EC 1.3.1.0
   NADH + H+ + 14-methyl-trans-hexa-dec-2-enoyl-ACP -> NAD + 14-methyl-hexa-decanoyl-ACP  (cytosol)
   Genes: 888027_._6_._peg_._1159

147. DNA replication (rxn13783_c)
   -> DNA replication  (cytosol)
   Genes: (888027_._6_._peg_._1637 or 888027_._6_._peg_._514) and 888027_._6_._peg_._1219 and 888027_._6_._peg_._1644 and 888027_._6_._peg_._1645 and 888027_._6_._peg_._1654 and 888027_._6_._peg_._194 and 888027_._6_._peg_._263 and 888027_._6_._peg_._384 and 888027_._6_._peg_._390 and 888027_._6_._peg_._632 and 888027_._6_._peg_._688 and 888027_._6_._peg_._689 and 888027_._6_._peg_._714 and 888027_._6_._peg_._743 and 888027_._6_._peg_._744 and 888027_._6_._peg_._747 and 888027_._6_._peg_._748 and 888027_._6_._peg_._750 and 888027_._6_._peg_._885

148. ATP:guanidinoethyyl-methyl-phosphate phosphotransferase (rxn03046_c), EC 2.7.3.7
   ATP + Guanidinoethyl methyl phosphate <-> ADP + H+ + N'-Phosphoguanidinoethyl methyl phosphate  (cytosol)
   Genes: 888027_._6_._peg_._796

149. ATP:D-ribose-5-phosphate 1-phosphotransferase (rxn00771_c), EC 2.7.1.18
   ATP + H+ + ribose-5-phosphate <-> ADP + Ribose 1,5-bisphosphate  (cytosol)
   Genes: 888027_._6_._peg_._590

150. isohexadecanoyl-phosphatidate cytidylyltransferase (rxn10225_c), EC 2.7.7.41
   CTP + 1,2-diisohexadecanoyl-sn-glycerol 3-phosphate <-> PPi + H+ + CDP-1,2-diisohexadecanoylglycerol  (cytosol)
   Genes: 888027_._6_._peg_._527

151. rxn03463 (rxn03463_c), EC 2.4.99.8
   CMP-N-acetylneuraminate + GT1a <-> CMP + H+ + GQ1  (cytosol)
   Genes: 888027_._6_._peg_._202

152. Lactose galactohydrolase (rxn00816_c), EC 3.2.1.108, 3.2.1.23
   H2O + LACT <-> D-Glucose + Galactose  (cytosol)
   Genes: 888027_._6_._peg_._1924 or 888027_._6_._peg_._1924

153. Maltodextrin glucosidase (maltopentaose) (rxn08934_c)
   H2O + Maltopentaose <-> D-Glucose + Maltotetraose  (cytosol)
   Genes: 888027_._6_._peg_._434

154. Maltodextrin glucosidase (maltohexaose) (rxn08935_c)
   H2O + Maltohexaose <-> D-Glucose + Maltopentaose  (cytosol)
   Genes: 888027_._6_._peg_._434

155. Maltodextrin glucosidase (maltotetraose) (rxn08933_c)
   H2O + Maltotetraose <-> D-Glucose + Amylotriose  (cytosol)
   Genes: 888027_._6_._peg_._434

156. D-glucose aldose-ketose-isomerase (rxn00223_c), EC 5.3.1.5
   D-Glucose <-> D-Fructose  (cytosol)
   Genes: 888027_._6_._peg_._584

157. ATP:D-fructose 6-phosphotransferase (rxn00547_c), EC 2.7.1.1, 2.7.1.4
   ATP + D-Fructose <-> ADP + H+ + D-fructose-6-phosphate  (cytosol)
   Genes: 888027_._6_._peg_._1434

158. ITP:D-fructose-6-phosphate 1-phosphotransferase (rxn00557_c), EC 2.7.1.11
   ITP + D-fructose-6-phosphate <-> H+ + IDP + D-fructose-1,6-bisphosphate  (cytosol)
   Genes: 888027_._6_._peg_._1926 or 888027_._6_._peg_._1927

159. UTP:D-fructose-6-phosphate 1-phosphotransferase (rxn00556_c), EC 2.7.1.11
   UTP + D-fructose-6-phosphate <-> UDP + H+ + D-fructose-1,6-bisphosphate  (cytosol)
   Genes: 888027_._6_._peg_._1926 or 888027_._6_._peg_._1927

160. ADP:D-fructose-6-phosphate 1-phosphotransferase (rxn04043_c), EC 2.7.1.146
   ADP + D-fructose-6-phosphate <-> AMP + 2 H+ + D-fructose-1,6-bisphosphate  (cytosol)
   Genes: 888027_._6_._peg_._790

161. CTP:D-fructose-6-phosphate 1-phosphotransferase (rxn00554_c), EC 2.7.1.11
   CTP + D-fructose-6-phosphate <-> H+ + CDP + D-fructose-1,6-bisphosphate  (cytosol)
   Genes: 888027_._6_._peg_._1926 or 888027_._6_._peg_._1927

162. D-Mannitol-1-phosphate:NAD+ 5-oxidoreductase (rxn00546_c), EC 1.1.1.17
   NAD + D-mannitol-1-phosphate <-> NADH + H+ + D-fructose-6-phosphate  (cytosol)
   Genes: 888027_._6_._peg_._1245 or 888027_._6_._peg_._1245

163. D-mannose-6-phosphate aldose-ketose-isomerase (rxn00559_c), EC 5.3.1.8
   D-mannose-6-phosphate <-> D-fructose-6-phosphate  (cytosol)
   Genes: 888027_._6_._peg_._1435

164. D-glucose-6-phosphate aldose-ketose-isomerase (rxn00558_c), EC 5.3.1.9
   D-glucose-6-phosphate <-> D-fructose-6-phosphate  (cytosol)
   Genes: 888027_._6_._peg_._584

165. beta-D-fructose-2,6-bisphosphate 2-phosphohydrolase (rxn00550_c), EC 3.1.3.46
   H2O + D-Fructose 2,6-bisphosphate <-> Phosphate + 2 H+ + D-fructose-6-phosphate  (cytosol)
   Genes: 888027_._6_._peg_._875

166. Maltodextrin glucosidase (maltoheptaose) (rxn08936_c)
   H2O + Maltoheptaose <-> D-Glucose + Maltohexaose  (cytosol)
   Genes: 888027_._6_._peg_._434

167. Gal-beta1->3GalNAc-beta1->4Gal-beta1->4Glc-beta1->1'Cer galactohydrolase (rxn03462_c), EC 3.2.1.23
   H2O + GA1 <-> Galactose + GA2  (cytosol)
   Genes: 888027_._6_._peg_._1924

168. ATP:nucleoside-phosphate phosphotransferase (rxn05814_c), EC 2.7.4.4
   ATP + Nucleoside phosphate <-> ADP + NDP  (cytosol)
   Genes: 888027_._6_._peg_._196

169. L-Serine hydro-lyase (adding homocysteine) (rxn00953_c), EC 4.2.1.22
   L-Serine + Homocysteine <-> H2O + Cystathionine  (cytosol)
   Genes: 888027_._6_._peg_._144 or 888027_._6_._peg_._144

170. CDP-diacylglycerol synthetase (n-C14:1) (rxn08308_c), EC 2.7.7.41
   CTP + 1,2-ditetradec-7-enoyl-sn-glycerol 3-phosphate <-> PPi + H+ + CDP-1,2-ditetradec-7-enoylglycerol  (cytosol)
   Genes: 888027_._6_._peg_._527

171. O3-acetyl-L-serine:thiosulfate 2-amino-2-carboxyethyltransferase (reducing, L-cysteine-forming) (rxn05733_c), EC 2.5.1.47, 2.5.1.49
   H2S2O3 + O-Acetyl-L-serine + trdrd -> Acetate + H+ + Sulfite + L-Cysteine + trdox  (cytosol)
   Genes: 888027_._6_._peg_._1273

172. rxn03185 (rxn03185_c), EC 2.4.99.8
   CMP-N-acetylneuraminate + GD1a <-> CMP + H+ + GT1b  (cytosol)
   Genes: 888027_._6_._peg_._202

173. rxn02687 (rxn02687_c), EC 1.1.1.379, 1.2.1.-
   NAD + (R)-Mandelate <-> NADH + H+ + Benzoylformate  (cytosol)
   Genes: 888027_._6_._peg_._535

174. ATP:sedoheptulose 1-phosphotransferase (rxn02703_c), EC 2.7.1.3
   ATP + Volemulose <-> ADP + Sedoheptulose 1-phosphate  (cytosol)
   Genes: 888027_._6_._peg_._1007

175. reduced-riboflavin:NAD+ oxidoreductase (rxn08521_c), EC 1.5.1.30, 1.5.1.41
   NADH + 2 H+ + Riboflavin <-> NAD + Reduced riboflavin  (cytosol)
   Genes: 888027_._6_._peg_._205

176. NAD kinase (dTTP) (rxn10060_c), EC 2.7.1.23
   NAD + TTP <-> NADP + H+ + dTDP  (cytosol)
   Genes: 888027_._6_._peg_._82

177. methionyl aminopeptidase (rxn12638_c)
   H2O + gly-pro-L -> Glycine + L-Proline  (cytosol)
   Genes: 888027_._6_._peg_._1016 or 888027_._6_._peg_._209

178. isotetradecanoyl-phosphatidate cytidylyltransferase (rxn10222_c), EC 2.7.7.41
   CTP + 1,2-diisotetradecanoyl-sn-glycerol 3-phosphate <-> PPi + H+ + CDP-1,2-diisotetradecanoylglycerol  (cytosol)
   Genes: 888027_._6_._peg_._527

179. lactate oxidation (rxn08792_c), EC 1.1.2.3
   L-Lactate + Ubiquinone-8 -> Pyruvate + Ubiquinol-8  (cytosol)
   Genes: 888027_._6_._peg_._1464 or 888027_._6_._peg_._1553

180. Biuret amidohydrolase (rxn03848_c), EC 3.5.1.84
   H2O + H+ + Biuret <-> CO2 + NH3 + Urea  (cytosol)
   Genes: 888027_._6_._peg_._1545 or 888027_._6_._peg_._641

181. 14-methyl-trans-pentadec-2-enoyl-ACP:NAD+ oxidoreductase (A-specific) (rxn05450_c), EC 1.3.1.0
   NADH + H+ + 14-methyl-trans-pentadec-2-enoyl-ACP -> NAD + 14-methyl-pentadecanoyl-ACP  (cytosol)
   Genes: 888027_._6_._peg_._1159

182. Undecaprenyl-diphospho-N-acetylmuramoyl-(N-acetylglucosamine)- (rxn03406_c), EC 6.3.1.2
   ATP + NH3 + Undecaprenyl-diphospho-N-acetylmuramoyl-(N-acetylglucosamine)-L-alanyl-D-glutamyl-L-lysyl-D-alanyl-D-alanine -> ADP + Phosphate + H+ + Undecaprenyl-diphospho-N-acetylmuramoyl-(N-acetylglucosamine)-L-alanyl-D-glutaminyl-L-lysyl-D-alanyl-D-alanine  (cytosol)
   Genes: 888027_._6_._peg_._842

183. 10-methyl-trans-undec-2-enoyl-ACP:NAD+ oxidoreductase (A-specific) (rxn05448_c), EC 1.3.1.0
   NADH + H+ + 10-methyl-trans-undec-2-enoyl-ACP -> NAD + 10-methyl-undecanoyl-ACP  (cytosol)
   Genes: 888027_._6_._peg_._1159

184. 10-methyl-undecanoyl-ACP:malonyl-[acyl-carrier-protein] C-acyltransferase (decarboxylating) (rxn05425_c), EC 2.3.1.0
   Malonyl-acyl-carrierprotein- + 10-methyl-undecanoyl-ACP -> CO2 + ACP + 12-methyl-3-oxo-tridecanoyl-ACP  (cytosol)
   Genes: 888027_._6_._peg_._1165 and 888027_._6_._peg_._475

185. 6-methyl-trans-hept-2-enoyl-ACP:NAD+ oxidoreductase (A-specific) (rxn05446_c), EC 1.3.1.0
   NADH + H+ + 6-methyl-trans-hept-2-enoyl-ACP -> NAD + 6-methyl-heptanoyl-ACP  (cytosol)
   Genes: 888027_._6_._peg_._1159

186. 6-methyl-heptanoyl-ACP:malonyl-[acyl-carrier-protein] C-acyltransferase (decarboxylating) (rxn05417_c), EC 2.3.1.0
   Malonyl-acyl-carrierprotein- + 6-methyl-heptanoyl-ACP -> CO2 + ACP + 8-methyl-3-oxo-nonanoyl-ACP  (cytosol)
   Genes: 888027_._6_._peg_._1165 and 888027_._6_._peg_._475

187. guanylate kinase (GMP:dATP) (rxn09562_c)
   H+ + dATP + GMP <-> GDP + dADP  (cytosol)
   Genes: 888027_._6_._peg_._196

188. rxn03282 (rxn03282_c), EC 1.1.1.1
   NAD + 5beta-Cholestane-3alpha,7alpha,26-triol <-> NADH + H+ + 3alpha,7alpha-Dihydroxy-5beta-cholestan-26-al  (cytosol)
   Genes: 888027_._6_._peg_._1153 or 888027_._6_._peg_._1187 or 888027_._6_._peg_._1287

189. Isomaltose 6-alpha-D-glucanohydrolase (rxn01259_c), EC 3.2.1.10
   H2O + Brachiose -> 2 D-Glucose  (cytosol)
   Genes: 888027_._6_._peg_._434

190. RNA transcription (rxn13784_c)
   -> RNA transcription  (cytosol)
   Genes: (888027_._6_._peg_._775 or 888027_._6_._peg_._776 or 888027_._6_._peg_._777) and 888027_._6_._peg_._1772 and 888027_._6_._peg_._1804 and 888027_._6_._peg_._1805 and 888027_._6_._peg_._522 and 888027_._6_._peg_._742 and 888027_._6_._peg_._823 and 888027_._6_._peg_._824 and 888027_._6_._peg_._886

191. CDP-diacylglycerol synthetase (n-C12:0) (rxn08306_c), EC 2.7.7.41
   CTP + 1,2-didodecanoyl-sn-glycerol 3-phosphate <-> PPi + H+ + CDP-1,2-didodecanoylglycerol  (cytosol)
   Genes: 888027_._6_._peg_._527

192. alpha-D-Hexose 1-phosphate 1,6-phosphomutase (rxn02379_c), EC 5.4.2.2
   alpha-D-Hexose 1-phosphate <-> alpha-D-Hexose 6-phosphate  (cytosol)
   Genes: 888027_._6_._peg_._925

193. aminopeptidase (rxn12643_c), EC 3.4.13.18
   H2O + Ala-Leu -> L-Alanine + L-Leucine  (cytosol)
   Genes: 888027_._6_._peg_._1016 or 888027_._6_._peg_._209

194. isotetradecanoyl-lipoteichoic acid synthesis (n=24), linked, unsubstituted (rxn10294_c), EC 2.7.8.12
   24 CDPglycerol + Diglucosyl-1,2 diisotetradecanoylglycerol <-> 24 CMP + 24 H+ + Isotetradecanoyllipoteichoic acid (n=24), linked, unsubstituted  (cytosol)
   Genes: 888027_._6_._peg_._1724

195. isotetradecanoyl-lipoteichoic acid synthesis (n=24), unlinked, D-alanine substituted (rxn10321_c)
   24 ATP + 24 D-Alanine + Isotetradecanoyllipoteichoic acid (n=24), linked, unsubstituted -> 24 PPi + 24 AMP + 48 H+ + Isotetradecanoyllipoteichoic acid (n=24), linked, D-alanine substituted  (cytosol)
   Genes: 888027_._6_._peg_._571

196. isotetradecanoyl-lipoteichoic acid synthesis (n=24), linked, glucose substituted (rxn10303_c), EC 2.4.1.52
   24 UDP-glucose + Isotetradecanoyllipoteichoic acid (n=24), linked, unsubstituted <-> 24 UDP + Isotetradecanoyllipoteichoic acid (n=24), linked, glucose substituted  (cytosol)
   Genes: 888027_._6_._peg_._254

197. Secondary_alcohol:NAD+ oxidoreductase (rxn05872_c), EC 1.1.1.1
   NAD + Secondary alcohol <-> NADH + H+ + Ketone  (cytosol)
   Genes: 888027_._6_._peg_._1153 or 888027_._6_._peg_._1187 or 888027_._6_._peg_._1287

198. Protein biosynthesis (rxn13782_c)
   -> Protein biosynthesis  (cytosol)
   Genes: (888027_._6_._peg_._1038 or 888027_._6_._peg_._835) and (888027_._6_._peg_._370 or 888027_._6_._peg_._508) and 888027_._6_._peg_._1030 and 888027_._6_._peg_._1034 and 888027_._6_._peg_._1045 and 888027_._6_._peg_._1367 and 888027_._6_._peg_._1454 and 888027_._6_._peg_._1472 and 888027_._6_._peg_._1476 and 888027_._6_._peg_._1490 and 888027_._6_._peg_._1501 and 888027_._6_._peg_._1507 and 888027_._6_._peg_._1666 and 888027_._6_._peg_._1750 and 888027_._6_._peg_._1765 and 888027_._6_._peg_._1766 and 888027_._6_._peg_._1771 and 888027_._6_._peg_._1773 and 888027_._6_._peg_._1774 and 888027_._6_._peg_._1778 and 888027_._6_._peg_._1779 and 888027_._6_._peg_._1780 and 888027_._6_._peg_._1781 and 888027_._6_._peg_._1782 and 888027_._6_._peg_._1783 and 888027_._6_._peg_._1784 and 888027_._6_._peg_._1785 and 888027_._6_._peg_._1786 and 888027_._6_._peg_._1787 and 888027_._6_._peg_._1788 and 888027_._6_._peg_._1789 and 888027_._6_._peg_._1790 and 888027_._6_._peg_._1791 and 888027_._6_._peg_._1792 and 888027_._6_._peg_._1793 and 888027_._6_._peg_._1794 and 888027_._6_._peg_._1795 and 888027_._6_._peg_._1796 and 888027_._6_._peg_._1797 and 888027_._6_._peg_._1799 and 888027_._6_._peg_._1800 and 888027_._6_._peg_._1812 and 888027_._6_._peg_._183 and 888027_._6_._peg_._193 and 888027_._6_._peg_._1938 and 888027_._6_._peg_._1939 and 888027_._6_._peg_._210 and 888027_._6_._peg_._211 and 888027_._6_._peg_._266 and 888027_._6_._peg_._267 and 888027_._6_._peg_._268 and 888027_._6_._peg_._351 and 888027_._6_._peg_._496 and 888027_._6_._peg_._532 and 888027_._6_._peg_._612 and 888027_._6_._peg_._630 and 888027_._6_._peg_._631 and 888027_._6_._peg_._655 and 888027_._6_._peg_._677 and 888027_._6_._peg_._715 and 888027_._6_._peg_._720 and 888027_._6_._peg_._721 and 888027_._6_._peg_._749 and 888027_._6_._peg_._751 and 888027_._6_._peg_._753 and 888027_._6_._peg_._766 and 888027_._6_._peg_._772 and 888027_._6_._peg_._773 and 888027_._6_._peg_._876 and 888027_._6_._peg_._880 and 888027_._6_._peg_._937 and 888027_._6_._peg_._938

199. CDP-diacylglycerol synthetase (n-C16:1) (rxn08310_c), EC 2.7.7.41
   CTP + 1,2-dihexadec-9-enoyl-sn-glycerol 3-phosphate <-> PPi + H+ + CDP-1,2-dihexadec-9-enoylglycerol  (cytosol)
   Genes: 888027_._6_._peg_._527

200. anteisopentadecanoyl-phosphatidate cytidylyltransferase (rxn10224_c), EC 2.7.7.41
   CTP + 1,2-dianteisopentadecanoyl-sn-glycerol 3-phosphate <-> PPi + H+ + CDP-1,2-dianteisopentadecanoylglycerol  (cytosol)
   Genes: 888027_._6_._peg_._527

201. Maltodextrin glucosidase (dextrin) (rxn09989_c)
   5 H2O + Dextrin -> 6 D-Glucose  (cytosol)
   Genes: 888027_._6_._peg_._434

202. UDPglucosamine 4-epimerase (rxn02737_c), EC 5.1.3.16
   UDP-glucosamine <-> UDP-galactosamine  (cytosol)
   Genes: 888027_._6_._peg_._1053

203. Arbutin 6-phosphate glucohydrolase (rxn08025_c), EC 3.2.1.86
   H2O + Arbutin-6P <-> D-glucose-6-phosphate + Quinol  (cytosol)
   Genes: 888027_._6_._peg_._1409 or 888027_._6_._peg_._174

204. 6-phospho-beta-glucosidase (rxn09992_c)
   H2O + Salicin-6P -> D-glucose-6-phosphate + Saligenin  (cytosol)
   Genes: 888027_._6_._peg_._1409 or 888027_._6_._peg_._174

205. ATP:erythritol 4-phosphotransferase (rxn01754_c), EC 2.7.1.27
   ATP + Phycite <-> ADP + D-Erythritol 4-phosphate  (cytosol)
   Genes: 888027_._6_._peg_._166 or 888027_._6_._peg_._167

206. 3-Oxooctodecanoyl-ACP:malonyl-[acyl-carrier-protein] C-acyltransferase (decarboxylating) (rxn05460_c), EC 2.3.1.0
   hexadecanoyl-acp + Malonyl-acyl-carrierprotein- -> CO2 + ACP + 3-Oxooctodecanoyl-ACP  (cytosol)
   Genes: 888027_._6_._peg_._1165 and 888027_._6_._peg_._475

207. rxn04132 (rxn04132_c)
   H2O + 5-Hydroxyisourate -> CO2 + H+ + (R)-Allantoin  (cytosol)

208. anteisopentadecanoyl-lipoteichoic acid synthesis (n=24), linked, unsubstituted (rxn10296_c), EC 2.7.8.12
   24 CDPglycerol + Diglucosyl-1,2 dianteisopentadecanoylglycerol <-> 24 CMP + 24 H+ + Anteisopentadecanoyllipoteichoic acid (n=24), linked, unsubstituted  (cytosol)
   Genes: 888027_._6_._peg_._1724

209. anteisopentadecanoyl-lipoteichoic acid synthesis (n=24), linked, glucose substituted (rxn10305_c), EC 2.4.1.52
   24 UDP-glucose + Anteisopentadecanoyllipoteichoic acid (n=24), linked, unsubstituted <-> 24 UDP + Anteisopentadecanoyllipoteichoic acid (n=24), linked, glucose substituted  (cytosol)
   Genes: 888027_._6_._peg_._254

210. anteisopentadecanoyl-lipoteichoic acid synthesis (n=24), unlinked, D-alanine substituted (rxn10323_c)
   24 ATP + 24 D-Alanine + Anteisopentadecanoyllipoteichoic acid (n=24), linked, unsubstituted -> 24 PPi + 24 AMP + 47 H+ + Anteisopentadecanoyllipoteichoic acid (n=24), linked, D-alanine substituted  (cytosol)
   Genes: 888027_._6_._peg_._571

211. ATP:protein-L-histidine N(pi)-phosphotransferase (rxn06197_c), EC 2.7.13.1
   ATP + Protein histidine <-> ADP + H+ + Protein N-pros-phosphohistidine  (cytosol)
   Genes: 888027_._6_._peg_._141

212. L-Serine hydro-lyase (adding homocysteine) (rxn03380_c), EC 4.2.1.22
   L-Serine + Selenohomocysteine <-> H2O + Selenocystathionine  (cytosol)
   Genes: 888027_._6_._peg_._144

213. CDP-diacylglycerol synthetase (n-C18:1) (rxn08312_c), EC 2.7.7.41
   CTP + 1,2-dioctadec-11-enoyl-sn-glycerol 3-phosphate <-> PPi + H+ + CDP-1,2-dioctadec-11-enoylglycerol  (cytosol)
   Genes: 888027_._6_._peg_._527

214. rxn06750 (rxn06750_c), EC 2.4.99.8
   CMP-N-acetylneuraminate + GM2 <-> CMP + H+ + GD2  (cytosol)
   Genes: 888027_._6_._peg_._202

215. CDP-diacylglycerol synthetase (n-C16:0) (rxn08309_c), EC 2.7.7.41
   CTP + 1,2-dihexadecanoyl-sn-glycerol 3-phosphate <-> PPi + H+ + CDP-1,2-dihexadecanoylglycerol  (cytosol)
   Genes: 888027_._6_._peg_._527

216. 4-methyl-trans-pent-2-enoyl-ACP:NAD+ oxidoreductase (A-specific) (rxn05445_c), EC 1.3.1.0
   NADH + H+ + 4-methyl-trans-pent-2-enoyl-ACP -> NAD + 4-methyl-pentanoyl-ACP  (cytosol)
   Genes: 888027_._6_._peg_._1159

217. 4-methyl-pentanoyl-ACP:malonyl-[acyl-carrier-protein] C-acyltransferase (decarboxylating) (rxn05413_c), EC 2.3.1.0
   Malonyl-acyl-carrierprotein- + 4-methyl-pentanoyl-ACP -> CO2 + ACP + 6-methyl-3-oxo-heptanoyl-ACP  (cytosol)
   Genes: 888027_._6_._peg_._1165 and 888027_._6_._peg_._475

218. 12-methyl-trans-tridec-2-enoyl-ACP:NAD+ oxidoreductase (A-specific) (rxn05449_c), EC 1.3.1.0
   NADH + H+ + 12-methyl-trans-tridec-2-enoyl-ACP -> NAD + 12-methyl-tridecanoyl-ACP  (cytosol)
   Genes: 888027_._6_._peg_._1159

219. 12-methyl-tridecanoyl-ACP:malonyl-[acyl-carrier-protein] C-acyltransferase (decarboxylating) (rxn05429_c), EC 2.3.1.0
   Malonyl-acyl-carrierprotein- + 12-methyl-tridecanoyl-ACP -> CO2 + ACP + 14-methyl-3-oxo-pentadecanoyl-ACP  (cytosol)
   Genes: 888027_._6_._peg_._1165 and 888027_._6_._peg_._475

220. [Protein]-L-serine epimerase (rxn06870_c), EC 5.1.1.16
   Protein serine <-> [Protein]-D-serine  (cytosol)
   Genes: 888027_._6_._peg_._1528

221. ADP:D-ribose-5-phosphate adenylyltransferase (rxn00773_c), EC 2.7.7.35
   ADP + ribose-5-phosphate <-> Phosphate + ADPribose  (cytosol)
   Genes: 888027_._6_._peg_._1173

222. isopentadecanoyl-lipoteichoic acid synthesis (n=24), linked, unsubstituted (rxn10295_c), EC 2.7.8.12
   24 CDPglycerol + Diglucosyl-1,2 diisopentadecanoylglycerol <-> 24 CMP + 24 H+ + Isopentadecanoyllipoteichoic acid (n=24), linked, unsubstituted  (cytosol)
   Genes: 888027_._6_._peg_._1724

223. isopentadecanoyl-lipoteichoic acid synthesis (n=24), linked, glucose substituted (rxn10304_c), EC 2.4.1.52
   24 UDP-glucose + Isopentadecanoyllipoteichoic acid (n=24), linked, unsubstituted <-> 24 UDP + Isopentadecanoyllipoteichoic acid (n=24), linked, glucose substituted  (cytosol)
   Genes: 888027_._6_._peg_._254

224. isopentadecanoyl-lipoteichoic acid synthesis (n=24), unlinked, D-alanine substituted (rxn10322_c)
   24 ATP + 24 D-Alanine + Isopentadecanoyllipoteichoic acid (n=24), linked, unsubstituted -> 24 PPi + 24 AMP + 48 H+ + Isopentadecanoyllipoteichoic acid (n=24), linked, D-alanine substituted  (cytosol)
   Genes: 888027_._6_._peg_._571

225. CMP-N-acetylneuraminate:alpha-N-acetylneuraminyl-2,3-beta-D-galactoside alpha-2,8-N-acetylneuraminyltransferase (rxn06728_c), EC 2.4.99.8
   CMP-N-acetylneuraminate + alpha-N-Acetylneuraminyl-2,3-beta-D-galactosyl-R <-> CMP + H+ + alpha-N-Acetylneuraminyl-2,8-alpha-N-acetylneuraminyl-2,3-beta-D- galactosyl-R  (cytosol)
   Genes: 888027_._6_._peg_._202

226. S-Methyl-3-phospho-1-thio-D-glycerate phosphohydrolase (rxn03002_c), EC 3.1.3.14
   H2O + S-Methyl-3-phospho-1-thio-D-glycerate <-> Phosphate + H+ + S-Methyl-1-thio-D-glycerate  (cytosol)
   Genes: 888027_._6_._peg_._1293

227. Lysolecithin 2,3-acylmutase (rxn02391_c), EC 5.4.1.1
   3-Lysolecithin <-> 2-Lysolecithin  (cytosol)
   Genes: 888027_._6_._peg_._21

228. isopentadecanoyl-phosphatidate cytidylyltransferase (rxn10223_c), EC 2.7.7.41
   CTP + 1,2-diisopentadecanoyl-sn-glycerol 3-phosphate <-> PPi + H+ + CDP-1,2-diisopentadecanoylglycerol  (cytosol)
   Genes: 888027_._6_._peg_._527

229. Dihydrolipoamide:NAD+ oxidoreductase (rxn01241_c), EC 1.8.1.4
   NAD + Dihydrolipoamide <-> NADH + H+ + Lipoamide  (cytosol)
   Genes: 888027_._6_._peg_._644

230. 6-phospho-beta-D-glucosyl-(1->4)-D-glucose 6-phosphoglucohydrolase (rxn00608_c), EC 3.2.1.86
   H2O + cellobiose 6-phoshate -> D-Glucose + D-glucose-6-phosphate  (cytosol)
   Genes: (888027_._6_._peg_._1409 or 888027_._6_._peg_._174) or (888027_._6_._peg_._1409 or 888027_._6_._peg_._174)

231. 8-methyl-trans-non-2-enoyl-ACP:NAD+ oxidoreductase (A-specific) (rxn05447_c), EC 1.3.1.0
   NADH + H+ + 8-methyl-trans-non-2-enoyl-ACP -> NAD + 8-methyl-nonanoyl-ACP  (cytosol)
   Genes: 888027_._6_._peg_._1159

232. 8-methyl-nonanoyl-ACP:malonyl-[acyl-carrier-protein] C-acyltransferase (decarboxylating) (rxn05421_c), EC 2.3.1.0
   Malonyl-acyl-carrierprotein- + 8-methyl-nonanoyl-ACP -> CO2 + ACP + 10-methyl-3-oxo-undecanoyl-ACP  (cytosol)
   Genes: 888027_._6_._peg_._1165 and 888027_._6_._peg_._475

233. myristoyl-lipoteichoic acid synthesis (n=24), linked, unsubstituted (rxn10290_c), EC 2.7.8.12
   24 CDPglycerol + Diglucosyl-1,2 dimyristoylglycerol <-> 24 CMP + 24 H+ + Myristoyllipoteichoic acid (n=24), linked, unsubstituted  (cytosol)
   Genes: 888027_._6_._peg_._1724

234. myristoyl-lipoteichoic acid synthesis (n=24), unlinked, D-alanine substituted (rxn10317_c)
   24 ATP + 24 D-Alanine + Myristoyllipoteichoic acid (n=24), linked, unsubstituted -> 24 PPi + 24 AMP + 50 H+ + Myristoyllipoteichoic acid (n=24), linked, D-alanine substituted  (cytosol)
   Genes: 888027_._6_._peg_._571

235. myristoyl-lipoteichoic acid synthesis (n=24), linked, glucose substituted (rxn10299_c), EC 2.4.1.52
   24 UDP-glucose + Myristoyllipoteichoic acid (n=24), linked, unsubstituted <-> 24 UDP + Myristoyllipoteichoic acid (n=24), linked, glucose substituted  (cytosol)
   Genes: 888027_._6_._peg_._254

236. Undecaprenyl-diphospho-N-acetylmuramoyl-(N-acetylglucosamine)- (rxn03409_c), EC 6.3.1.2
   ATP + NH3 + Undecaprenyl-diphospho-N-acetylmuramoyl--N-acetylglucosamine-L-ala-D-glu-meso-2-6-diaminopimeloyl-D-ala-D-ala -> ADP + Phosphate + H+ + Undecaprenyl-diphospho-N-acetylmuramoyl-(N-acetylglucosamine)-L-alanyl-D-glutaminyl-meso-2,6-diaminopimeloyl-D-alanyl-D-alanine  (cytosol)
   Genes: 888027_._6_._peg_._842

237. 1,4-alpha-glucan-branching enzyme (rxn05740_c)
   Phosphate + Glycogen <-> Glucose-1-phosphate + glycogen(n-1)  (cytosol)
   Genes: 888027_._6_._peg_._1395

238. CDP-glycerol:poly(glycerophosphate) glycerophosphotransferase (rxn10192_c), EC 2.7.8.12
   45 CDPglycerol + N-Acetyl-beta-D-mannosaminyl-1,4-N-acetyl-D- glucosaminyldiphosphoundecaprenol <-> 45 CMP + 45 H+ + Prenol-45n teichoic acid  (cytosol)
   Genes: 888027_._6_._peg_._1724 and 888027_._6_._peg_._1724

239. Poly(glycerol-phosphate) alpha-glucosyltransferase (rxn10193_c), EC 2.4.1.52
   45 UDP-glucose + Prenol-45n teichoic acid <-> 45 UDP + Prenol-45n teichoic acid-glucose substituted  (cytosol)
   Genes: 888027_._6_._peg_._254

240. D-alanine-poly(phosphoribitol) ligase (rxn10191_c), EC 6.1.1.13
   45 ATP + 45 D-Alanine + Prenol-45n teichoic acid -> 45 PPi + 45 AMP + 90 H+ + Prenol-45n teichoic acid-alanine substituted  (cytosol)
   Genes: 888027_._6_._peg_._568 and 888027_._6_._peg_._569 and 888027_._6_._peg_._571

241. adenylate kinase (Inorganic triphosphate) (rxn10052_c)
   AMP + Triphosphate <-> ADP + PPi  (cytosol)
   Genes: 888027_._6_._peg_._1776

242. rxn04133 (rxn04133_c)
   H2O + 5-Hydroxyisourate -> CO2 + H+ + Allantoin  (cytosol)

243. palmitoyl-lipoteichoic acid synthesis (n=24), linked, unsubstituted (rxn10289_c), EC 2.7.8.12
   24 CDPglycerol + Diglucosyl-1,2 dipalmitoylglycerol <-> 24 CMP + 24 H+ + Palmitoyllipoteichoic acid (n=24), linked, unsubstituted  (cytosol)
   Genes: 888027_._6_._peg_._1724

244. palmitoyl-lipoteichoic acid synthesis (n=24), linked, glucose substituted (rxn10298_c), EC 2.4.1.52
   24 UDP-glucose + Palmitoyllipoteichoic acid (n=24), linked, unsubstituted <-> 24 UDP + Palmitoyllipoteichoic acid (n=24), linked, glucose substituted  (cytosol)
   Genes: 888027_._6_._peg_._254

245. palmitoyl-lipoteichoic acid synthesis (n=24), unlinked, D-alanine substituted (rxn10316_c)
   24 ATP + 24 D-Alanine + Palmitoyllipoteichoic acid (n=24), linked, unsubstituted -> 24 PPi + 24 AMP + 48 H+ + Palmitoyllipoteichoic acid (n=24), linked, D-alanine substituted  (cytosol)
   Genes: 888027_._6_._peg_._571

246. hydrogen peroxide reductase (thioredoxin) (rxn09296_c), EC 1.11.1.-
   H2O2 + trdrd -> 2 H2O + trdox  (cytosol)
   Genes: Thioredoxin

247. trans-Octodec-2-enoyl-ACP:NAD+ oxidoreductase (A-specific) (rxn05464_c), EC 1.3.1.0
   NADH + H+ + trans-Octodec-2-enoyl-ACP -> NAD + Octodecanoyl-ACP  (cytosol)
   Genes: 888027_._6_._peg_._1159

248. rxn06759 (rxn06759_c), EC 2.4.99.8
   CMP-N-acetylneuraminate + GM1 <-> CMP + H+ + GD1b  (cytosol)
   Genes: 888027_._6_._peg_._202

249. CDP-diacylglycerol synthetase (n-C14:0) (rxn08307_c), EC 2.7.7.41
   CTP + 1,2-ditetradecanoyl-sn-glycerol 3-phosphate <-> PPi + H+ + CDP-1,2-ditetradecanoylglycerol  (cytosol)
   Genes: 888027_._6_._peg_._527

250. 2-dehydropantoate formaldehyde-lyase (3-methyl-2-oxobutanoate-forming) (rxn00905_c), EC 2.1.2.11, 4.1.2.12
   2-Dehydropantoate <-> Formaldehyde + 3-Methyl-2-oxobutanoate  (cytosol)
   Genes: 888027_._6_._peg_._1095

251. formaldehyde:NAD+ oxidoreductase (mycothiol-formylating) (rxn03618_c), EC 1.2.1.-, 1.2.1.66
   NAD + Formaldehyde + Mycothiol <-> NADH + H+ + S-Formylmycothiol  (cytosol)
   Genes: 888027_._6_._peg_._535

252. Lysophospholipase L2 (2-acylglycerophosphoethanolamine, n-C18:0) (rxn08843_c), EC 3.1.1.5
   H+ + Glycerophosphoethanolamine + ocdca -> H2O + 2-Acyl-sn-glycero-3-phosphoethanolamine (n-C18:0)  (cytosol)

253. Phospholipase A1 (phosphatidylethanolamine, n-C18:0) (periplasm) (rxn09135_c), EC 3.1.1.32
   H+ + ocdca + 2-Acyl-sn-glycero-3-phosphoethanolamine (n-C18:0) -> H2O + phosphatidylethanolamine dioctadecanoyl  (cytosol)

254. TECA4S (rxn10197_c)
   H2O + 30 UDP-glucose + 30 UDP-N-acetyl-D-galactosamine -> 30 UDP + 30 H+ + 30 UMP + tcam  (cytosol)

255. 2-octaprenyl-6-methoxyphenol hydroxylase (rxn12224_c)
   O2 + 2-Octaprenyl-6-methoxyphenol -> H2O + 2-Octaprenyl-6-methoxy-1,4-benzoquinone  (cytosol)

256. 2-octaprenylphenol hydroxylase (rxn12225_c)
   O2 + 2 2-Octaprenylphenol -> 2 2-Octaprenyl-6-hydroxyphenol  (cytosol)

257. trans-hexaprenyltranstransferase (rxn03891_c), EC 2.5.1.-, 2.5.1.30
   Isopentenyldiphosphate + all-trans-Hexaprenyl diphosphate -> PPi + H+ + all-trans-Heptaprenyl diphosphate  (cytosol)

258. rxn12008 (rxn12008_c), EC 2.5.1.-
   Isopentenyldiphosphate + all-trans-Heptaprenyl diphosphate -> PPi + H+ + Farnesylfarnesylgeraniol  (cytosol)

259. Lysophospholipase L2 (2-acylglycerophosphoglycerol, n-C18:0) (rxn08850_c), EC 3.1.1.5
   H+ + ocdca + Glycerophosphoglycerol -> H2O + 2-Acyl-sn-glycero-3-phosphoglycerol octadecanoyl  (cytosol)

260. Phospholipase A1 (phosphatidylglycerol, n-C18:0) (periplasm) (rxn09142_c), EC 3.1.1.32
   H+ + ocdca + 2-Acyl-sn-glycero-3-phosphoglycerol octadecanoyl -> H2O + Phosphatidylglycerol dioctadecanoyl  (cytosol)

261. stearoyl-cardiolipin synthase (rxn10336_c)
   2 Phosphatidylglycerol dioctadecanoyl -> Glycerol + Stearoylcardiolipin (B. subtilis)  (cytosol)

262. biotin-carboxyl-carrier-protein:carbon-dioxide ligase (ADP-forming) (rxn06672_c), EC 6.3.4.14
   ATP + H2CO3 + Holo-[carboxylase] <-> ADP + Phosphate + H+ + Carboxybiotin-carboxyl-carrier protein  (cytosol)
   Genes: 888027_._6_._peg_._1162 and 888027_._6_._peg_._1164

263. Acetyl-CoA:carbon-dioxide ligase (ADP-forming) (rxn06673_c), EC 6.4.1.2
   Acetyl-CoA + Carboxybiotin-carboxyl-carrier protein -> Malonyl-CoA + Holo-[carboxylase]  (cytosol)
   Genes: 888027_._6_._peg_._1160 and 888027_._6_._peg_._1161

264. S-Adenosyl-L-methionine:[myelin-basic-protein]-arginine Nw-methyltransferase (rxn06771_c), EC 2.1.1.126
   S-Adenosyl-L-methionine + [Myelin basic protein]-arginine <-> S-Adenosyl-homocysteine + H+ + [Myelin basic protein]-N(omega)-methylarginine  (cytosol)
   Genes: 888027_._6_._peg_._1815

265. S-adenosylmethione:2-demthylmenaquinone methyltransferase (menaquinone 7) (rxn13661_c)
   S-Adenosyl-homocysteine + H+ + Menaquinone 7 -> S-Adenosyl-L-methionine + 2dmmq7  (cytosol)

266. S-adenosylmethione:2-demethylmenaquinone methyltransferase (rxn10094_c)
   S-Adenosyl-L-methionine + 2-Demethylmenaquinone 8 -> S-Adenosyl-homocysteine + H+ + Menaquinone 8  (cytosol)

267. L-Lactate dehydrogenase (menaquinone) (rxn08793_c), EC 1.1.2.3
   L-Lactate + Menaquinone 8 -> Pyruvate + Menaquinol 8  (cytosol)
   Genes: 888027_._6_._peg_._1464 or 888027_._6_._peg_._1553

268. 1,4-dihydroxy-2-naphthoate octaprenyltransferase (rxn05267_c)
   NADH + CO2 + PPi + H+ + 2dmmq7 -> NAD + 1-4-Dihydroxy-2-naphthoate + all-trans-Heptaprenyl diphosphate  (cytosol)